A KEGG organism pathway
Organism: Escherichia coli O152:H28 SE11 (commensal) (Prokaryotes > Bacteria > Enterobacteria > Escherichia)
Projected from a reference pathway through KEGG orthologs, so not all of it need apply to this organism.

[Reaction sequence 1]
1. L-Glutamate => gamma-L-Glutamyl-L-cysteine. ATP + L-Glutamate + L-Cysteine <=> ADP + Orthophosphate + gamma-L-Glutamyl-L-cysteine (R00894, EC 6.3.2.2). Catalysed by glutamate---cysteine ligase: ECSE_2941; glutamate---cysteine ligase / carboxylate-amine ligase: ECSE_0645.
2. gamma-L-Glutamyl-L-cysteine => Glutathione. ATP + gamma-L-Glutamyl-L-cysteine + Glycine <=> ADP + Orthophosphate + Glutathione (R00497, EC 6.3.2.3). Catalysed by glutathione synthase: ECSE_3215.

[Further reactions]
- 5-Oxoproline => L-Glutamate. ATP + 5-Oxoproline + 2 H2O <=> ADP + Orthophosphate + L-Glutamate (R00251, EC 3.5.2.9). Catalysed by 5-oxoprolinase (ATP-hydrolysing) subunit A: ECSE_0772; 5-oxoprolinase (ATP-hydrolysing) subunit B: ECSE_0770; 5-oxoprolinase (ATP-hydrolysing) subunit C: ECSE_0771.
- NADPH + Glutathione disulfide => NADP+ + Glutathione. 2 Glutathione + NADP+ <=> Glutathione disulfide + NADPH + H+ (R00115, EC 1.8.1.7). Catalysed by glutathione reductase (NADPH): ECSE_3765.
- Glutathione => Glutathione disulfide. Hydrogen peroxide + 2 Glutathione <=> Glutathione disulfide + 2 H2O (R00274, EC 1.11.1.9). Catalysed by glutathione peroxidase: ECSE_1835.
- Glutathione => Cys-Gly + L-Glutamate. Glutathione + H2O <=> Cys-Gly + L-Glutamate (R00494, EC 3.4.19.13). Catalysed by gamma-glutamyltranspeptidase / glutathione hydrolase: ECSE_3713.
- Cys-Gly => Glycine + L-Cysteine. Cys-Gly + H2O <=> L-Cysteine + Glycine (R00899, EC 3.4.11.1, 3.4.11.2, 3.4.11.23, 3.4.13.-). Catalysed by leucyl aminopeptidase: ECSE_4566; aminopeptidase N: ECSE_0993; dipeptidase D: ECSE_0257; PepB aminopeptidase: ECSE_2809.
- Glutathione + L-Amino acid => (5-L-Glutamyl)-L-amino acid + Cys-Gly. Glutathione + L-Amino acid <=> Cys-Gly + (5-L-Glutamyl)-L-amino acid (R01262, EC 2.3.2.2). Catalysed by gamma-glutamyltranspeptidase / glutathione hydrolase: ECSE_3713.
- Spermidine + Glutathione => Glutathionylspermidine. ATP + Glutathione + Spermidine <=> ADP + Orthophosphate + Glutathionylspermidine (R01917, EC 6.3.1.8). Catalysed by glutathionylspermidine amidase/synthetase: ECSE_3273.
- Glutathionylspermidine => Spermidine + Glutathione. Glutathionylspermidine + H2O <=> Glutathione + Spermidine (R01918, EC 3.5.1.78). Catalysed by glutathionylspermidine amidase/synthetase: ECSE_3273.
- RX + Glutathione => R-S-Glutathione. RX + Glutathione <=> Halide + R-S-Glutathione (R03522, EC 2.5.1.18). Catalysed by glutathione S-transferase: ECSE_1758, ECSE_0896, ECSE_2559.
- R-S-Glutathione => R-S-Cysteinylglycine + L-Glutamate. R-S-Glutathione + H2O <=> R-S-Cysteinylglycine + L-Glutamate (R03916, EC 2.3.2.2). Catalysed by gamma-glutamyltranspeptidase / glutathione hydrolase: ECSE_3713.
- R-S-Cysteinylglycine => S-Substituted L-cysteine + Glycine. R-S-Cysteinylglycine + H2O <=> S-Substituted L-cysteine + Glycine (R04951, EC 3.4.11.1, 3.4.11.2, 3.4.11.23, 3.4.13.-). Catalysed by leucyl aminopeptidase: ECSE_4566; aminopeptidase N: ECSE_0993; dipeptidase D: ECSE_0257; PepB aminopeptidase: ECSE_2809.
- Glutathione <=> Cys-Gly + 5-Oxoproline (R11861, EC 4.3.2.7). Catalysed by glutathione-specific gamma-glutamylcyclotransferase: ECSE_1271.
- NADP+ => NADPH. Isocitrate + NADP+ <=> 2-Oxoglutarate + CO2 + NADPH + H+ (R00267, EC 1.1.1.42). Catalysed by isocitrate dehydrogenase: ECSE_1202.
- NADP+ => NADPH. 6-Phospho-D-gluconate + NADP+ <=> D-Ribulose 5-phosphate + CO2 + NADPH + H+ (R01528, EC 1.1.1.44). Catalysed by 6-phosphogluconate dehydrogenase: ECSE_2303.
- NADP+ => NADPH. beta-D-Glucose 6-phosphate + NADP+ <=> D-Glucono-1,5-lactone 6-phosphate + NADPH + H+ (R02736, EC 1.1.1.363, 1.1.1.49). Catalysed by glucose-6-phosphate 1-dehydrogenase: ECSE_2027.
- L-Ornithine => Putrescine. L-Ornithine <=> Putrescine + CO2 (R00670, EC 4.1.1.17). Catalysed by ornithine decarboxylase: ECSE_0752, ECSE_3234.
- Putrescine => Spermidine. S-Adenosylmethioninamine + Putrescine <=> 5'-Methylthioadenosine + Spermidine (R01920, EC 2.5.1.16). Catalysed by spermidine synthase: ECSE_0121.
- Cadaverine => Aminopropylcadaverine. S-Adenosylmethioninamine + Cadaverine <=> 5'-Methylthioadenosine + Aminopropylcadaverine (R08359, EC 2.5.1.16). Catalysed by spermidine synthase: ECSE_0121.

[Compounds on the reference map, across all species]
NADPH; NADP+; Acetyl-CoA; L-Glutamate; Glycine; Glutathione; Ascorbate; L-Ornithine; L-Cysteine; Glutathione disulfide; Putrescine; L-Amino acid; Spermidine; gamma-L-Glutamyl-L-cysteine; Spermine; RX; Cys-Gly; Cadaverine; 5-Oxoproline; Trypanothione; R-S-Glutathione; Trypanothione disulfide; Bis-gamma-glutamylcystine; (5-L-Glutamyl)-L-amino acid; Dehydroascorbate; S-Substituted L-cysteine; S-Substituted N-acetyl-L-cysteine; R-S-Cysteinylglycine; Glutathionylspermidine; Glutathionylspermine; Bis(glutathionyl)spermine; Bis(glutathionyl)spermine disulfide; Aminopropylcadaverine; Glutathionylaminopropylcadaverine; Homotrypanothione; Homotrypanothione disulfide; Tryparedoxin; Tryparedoxin disulfide

Name of this pathway: Glutathione metabolism - Escherichia coli O152:H28 SE11 (commensal)
KEGG pathway ecy00480
Class: Metabolism > Metabolism of other amino acids

[Modules complete in this genome]
- Glutathione biosynthesis, glutamate => glutathione (M00118)

[Related pathways]
- Arginine biosynthesis; Alanine, aspartate and glutamate metabolism; Cysteine and methionine metabolism; Taurine and hypotaurine metabolism; Cyanoamino acid metabolism
